A KEGG organism pathway
Organism: Orbus mooreae (Prokaryotes > Bacteria > other Gammaproteobacteria > Orbus) (part 4 of 6)
Projected from a reference pathway through KEGG orthologs, so not all of it need apply to this organism.

Reaction sequence 59
Step 2: 2-Dehydro-3-deoxy-D-galactonate <=> 2-Dehydro-3-deoxy-6-phospho-D-galactonate. ATP + 2-Dehydro-3-deoxy-D-galactonate <=> ADP + 2-Dehydro-3-deoxy-6-phospho-D-galactonate (R03387, EC 2.7.1.58). Catalysed by 2-dehydro-3-deoxygalactonokinase: RHO11_06495.
Step 3: 2-Dehydro-3-deoxy-6-phospho-D-galactonate <=> D-Glyceraldehyde 3-phosphate. 2-Dehydro-3-deoxy-6-phospho-D-galactonate <=> Pyruvate + D-Glyceraldehyde 3-phosphate (R01064, EC 4.1.2.21). Catalysed by 2-dehydro-3-deoxyphosphogalactonate aldolase: RHO11_06500.
Step 4: D-Glyceraldehyde 3-phosphate <=> 3-Phospho-D-glyceroyl phosphate. Reaction R01061 (gapA), as in step 6 of reaction sequence 7.
Step 5: 3-Phospho-D-glyceroyl phosphate <=> 3-Phospho-D-glycerate. Reaction R01512 (pgk), as in step 7 of reaction sequence 7.

Reaction sequence 60 (genes listed for only part of it)
Step 1: AMP <=> IMP. Reaction R00181. No gene is listed for this step.
Step 2: IMP <=> Inosine. IMP + H2O <=> Inosine + Orthophosphate (R01126, EC 3.1.3.5). Catalysed by 5'/3'-nucleotidase: surE (RHO11_03140).
Step 3: From the substrate of step 1: AMP <=> Adenosine. AMP + H2O <=> Adenosine + Orthophosphate (R00183, EC 3.1.3.5). Catalysed by 5'/3'-nucleotidase: surE.
Step 4: Adenosine <=> Inosine. Adenosine + H2O <=> Inosine + Ammonia (R01560, EC 3.5.4.4). Catalysed by purine-nucleoside/S-methyl-5'-thioadenosine phosphorylase / adenosine deaminase: pgeF (RHO11_12080).
Step 5: Inosine <=> Hypoxanthine. Inosine + Orthophosphate <=> Hypoxanthine + alpha-D-Ribose 1-phosphate (R01863, EC 2.4.2.1). Catalysed by purine-nucleoside phosphorylase: RHO11_05935; purine-nucleoside phosphorylase: deoD (RHO11_12125); purine-nucleoside/S-methyl-5'-thioadenosine phosphorylase / adenosine deaminase: pgeF; purine/pyrimidine-nucleoside phosphorylase: ppnP (RHO11_11210).
Step 6: Hypoxanthine <=> Xanthine. Reaction R01768 or R01769. No gene is listed for this step.
Step 7: Xanthine <=> Urate. Reaction R02103 or R02107. No gene is listed for this step.

Reaction sequence 61 (genes listed for only part of it)
Step 1: D-Ribulose 5-phosphate <=> D-Arabinose 5-phosphate. D-Arabinose 5-phosphate <=> D-Ribulose 5-phosphate (R01530, EC 5.3.1.13). Catalysed by arabinose-5-phosphate isomerase: RHO11_08630.
Step 2: D-Arabinose 5-phosphate <=> 3-Deoxy-D-manno-octulosonate 8-phosphate. 3-Deoxy-D-manno-octulosonate 8-phosphate + Orthophosphate <=> Phosphoenolpyruvate + D-Arabinose 5-phosphate + H2O (R03254, EC 2.5.1.55). Catalysed by 2-dehydro-3-deoxyphosphooctonate aldolase (KDO 8-P synthase): kdsA (RHO11_02050).
Step 3: 3-Deoxy-D-manno-octulosonate 8-phosphate <=> 3-Deoxy-D-manno-octulosonate. Reaction R03350. No gene is listed for this step.
Step 4: 3-Deoxy-D-manno-octulosonate <=> CMP-3-deoxy-D-manno-octulosonate. CTP + 3-Deoxy-D-manno-octulosonate <=> Diphosphate + CMP-3-deoxy-D-manno-octulosonate (R03351, EC 2.7.7.38). Catalysed by 3-deoxy-manno-octulosonate cytidylyltransferase (CMP-KDO synthetase): kdsB (RHO11_05345).

Reaction sequence 62 (genes listed for only part of it)
Step 1: Sulfate <=> Adenylyl sulfate. ATP + Sulfate <=> Diphosphate + Adenylyl sulfate (R00529, EC 2.7.7.4). Catalysed by sulfate adenylyltransferase: sat (RHO11_00320).
Step 2: Adenylyl sulfate <=> 3'-Phosphoadenylyl sulfate. Reaction R00509. No gene is listed for this step.
Step 3: 3'-Phosphoadenylyl sulfate <=> Sulfite. Thioredoxin + 3'-Phosphoadenylyl sulfate <=> Thioredoxin disulfide + Sulfite + Adenosine 3',5'-bisphosphate (R02021, EC 1.8.4.8). Catalysed by phosphoadenosine phosphosulfate reductase: RHO11_00315.
Step 4: Sulfite <=> Hydrogen sulfide. Hydrogen sulfide + 3 NADP+ + 3 H2O <=> Sulfite + 3 NADPH + 3 H+ (R00858, EC 1.8.1.2). Catalysed by sulfite reductase (NADPH) flavoprotein alpha-component: RHO11_00310; sulfite reductase (NADPH) hemoprotein beta-component: cysI (RHO11_00305).

Reaction sequence 63 (genes listed for only part of it)
Step 1: Pyruvate <=> (R)-2-Methylmalate. Reaction R07399. No gene is listed for this step.
Step 2: (R)-2-Methylmalate <=> 2-Methylmaleate. (R)-2-Methylmalate <=> 2-Methylmaleate + H2O (R03896, EC 4.2.1.35). Catalysed by 3-isopropylmalate/(R)-2-methylmalate dehydratase large subunit: leuC; 3-isopropylmalate/(R)-2-methylmalate dehydratase small subunit: leuD.
Step 3: 2-Methylmaleate <=> D-erythro-3-Methylmalate. 2-Methylmaleate + H2O <=> D-erythro-3-Methylmalate (R03898, EC 4.2.1.35). Catalysed by 3-isopropylmalate/(R)-2-methylmalate dehydratase large subunit: leuC; 3-isopropylmalate/(R)-2-methylmalate dehydratase small subunit: leuD.
Step 4: D-erythro-3-Methylmalate <=> 2-Oxobutanoate. 2-Oxobutanoate + CO2 + NADH + H+ <=> D-erythro-3-Methylmalate + NAD+ (R00994, EC 1.1.1.85). Catalysed by 3-isopropylmalate dehydrogenase: leuB.

Reaction sequence 64 (genes listed for only part of it)
Step 1: L-Methionine <=> S-Adenosyl-L-methionine. Orthophosphate + Diphosphate + S-Adenosyl-L-methionine <=> ATP + L-Methionine + H2O (R00177, EC 2.5.1.6). Catalysed by S-adenosylmethionine synthetase: metK (RHO11_12400).
Step 2: S-Adenosyl-L-methionine <=> S-Adenosyl-L-homocysteine. Reaction R10404. No gene is listed for this step.
Step 3: S-Adenosyl-L-homocysteine <=> S-Ribosyl-L-homocysteine. S-Adenosyl-L-homocysteine + H2O <=> S-Ribosyl-L-homocysteine + Adenine (R00194, EC 3.2.2.9). Catalysed by adenosylhomocysteine nucleosidase: mtnN (RHO11_12915).
Step 4: S-Ribosyl-L-homocysteine <=> L-Homocysteine. S-Ribosyl-L-homocysteine <=> (S)-4,5-Dihydroxypentane-2,3-dione + L-Homocysteine (R01291, EC 4.4.1.21). Catalysed by S-ribosylhomocysteine lyase: luxS (RHO11_00395).
Step 5: L-Homocysteine <=> L-Cystathionine. Reaction R10305. No gene is listed for this step.
Step 6: L-Cystathionine <=> L-Cysteine. Reaction R01001. No gene is listed for this step.

Reaction sequence 65 (genes listed for only part of it)
Step 1: Dimethylallyl diphosphate + Isopentenyl diphosphate <=> Geranyl diphosphate. Dimethylallyl diphosphate + Isopentenyl diphosphate <=> Diphosphate + Geranyl diphosphate (R01658, EC 2.5.1.1). Catalysed by farnesyl diphosphate synthase: ispA (RHO11_06085).
Step 2: Geranyl diphosphate + Isopentenyl diphosphate <=> trans,trans-Farnesyl diphosphate. Geranyl diphosphate + Isopentenyl diphosphate <=> Diphosphate + trans,trans-Farnesyl diphosphate (R02003, EC 2.5.1.10). Catalysed by farnesyl diphosphate synthase: ispA.
Step 3: trans,trans-Farnesyl diphosphate + Isopentenyl diphosphate <=> Geranylgeranyl diphosphate. Reaction R02061. No gene is listed for this step.

Reaction sequence 66 (genes listed for only part of it)
Step 1: GMP <=> Guanosine. GMP + H2O <=> Guanosine + Orthophosphate (R01227, EC 3.1.3.5). Catalysed by 5'/3'-nucleotidase: surE.
Step 2: Guanosine <=> Guanine. Guanosine + Orthophosphate <=> Guanine + alpha-D-Ribose 1-phosphate (R02147, EC 2.4.2.1). Catalysed by purine-nucleoside phosphorylase: RHO11_05935; purine-nucleoside phosphorylase: deoD; purine-nucleoside/S-methyl-5'-thioadenosine phosphorylase / adenosine deaminase: pgeF; purine/pyrimidine-nucleoside phosphorylase: ppnP.
Step 3: Guanine <=> Xanthine. Reaction R01676. No gene is listed for this step.
Step 4: Xanthine <=> Urate. Reaction R02103 or R02107. No gene is listed for this step.

Reaction sequence 67 (genes listed for only part of it)
Step 1: Sedoheptulose 7-phosphate <=> D-glycero-alpha-D-manno-Heptose 7-phosphate (R09769, EC 5.3.1.28). Catalysed by D-sedoheptulose 7-phosphate isomerase: lpcA.
Step 2: D-glycero-alpha-D-manno-Heptose 7-phosphate <=> D-glycero-alpha-D-manno-Heptose 1,7-bisphosphate. Reaction R09770. No gene is listed for this step.
Step 3: D-glycero-alpha-D-manno-Heptose 1,7-bisphosphate <=> D-glycero-alpha-D-manno-Heptose 1-phosphate. D-glycero-alpha-D-manno-Heptose 1,7-bisphosphate + H2O <=> D-glycero-alpha-D-manno-Heptose 1-phosphate + Orthophosphate (R09771, EC 3.1.3.83). Catalysed by D-glycero-D-manno-heptose 1,7-bisphosphate phosphatase: gmhB.
Step 4: D-glycero-alpha-D-manno-Heptose 1-phosphate <=> GDP-D-glycero-alpha-D-manno-heptose. Reaction R09772. No gene is listed for this step.

Further reactions
  3-Oxopropanoate <=> 3-Hydroxypropanoate. 3-Hydroxypropanoate + NADP+ <=> 3-Oxopropanoate + NADPH + H+ (R09289, EC 1.1.1.-). Catalysed by 3-hydroxy acid dehydrogenase / malonic semialdehyde reductase: RHO11_11150.
  Propenoyl-CoA <=> Propanoyl-CoA. Propanoyl-CoA + NADP+ <=> Propenoyl-CoA + NADPH + H+ (R00919, EC 1.3.1.-). Catalysed by acrylyl-CoA reductase (NADPH): RHO11_13630.
  2-Hydroxymuconate <=> gamma-Oxalocrotonate (R03966, EC 5.3.2.6). Catalysed by 4-oxalocrotonate tautomerase: RHO11_00400.
  Acetaldehyde <=> Acetyl-CoA. Acetaldehyde + CoA + NAD+ <=> Acetyl-CoA + NADH + H+ (R00228, EC 1.2.1.10). Catalysed by acetaldehyde dehydrogenase / alcohol dehydrogenase: adhE (RHO11_11065).
  2-Hydroxy-5-methyl-cis,cis-muconate <=> 2-Oxo-5-methyl-cis-muconate (R05389, EC 5.3.2.6). Catalysed by 4-oxalocrotonate tautomerase: RHO11_00400.
  2-Oxoglutarate <=> L-Glutamate. L-Glutamate + NADP+ + H2O <=> 2-Oxoglutarate + Ammonia + NADPH + H+ (R00248, EC 1.4.1.13, 1.4.1.4). Catalysed by glutamate dehydrogenase (NADP+): gdhA (RHO11_00435); glutamate synthase (NADPH) large chain: gltB (RHO11_11360); glutamate synthase (NADPH) small chain: RHO11_11365.
  5'-Methylthioadenosine <=> 5-Methylthio-D-ribose. 5'-Methylthioadenosine + H2O <=> Adenine + 5-Methylthio-D-ribose (R01401, EC 3.2.2.9). Catalysed by adenosylhomocysteine nucleosidase: mtnN.
  5'-Methylthioadenosine <=> S-Methyl-5-thio-D-ribose 1-phosphate. 5'-Methylthioadenosine + Orthophosphate <=> Adenine + S-Methyl-5-thio-D-ribose 1-phosphate (R01402, EC 2.4.2.28). Catalysed by purine-nucleoside/S-methyl-5'-thioadenosine phosphorylase / adenosine deaminase: pgeF.
  4-Methylthio-2-oxobutanoic acid <=> L-Methionine. 4-Methylthio-2-oxobutanoic acid + L-Glutamate <=> L-Methionine + 2-Oxoglutarate (R07396, EC 2.6.1.57). Catalysed by aromatic-amino-acid transaminase: RHO11_12985.
  trans-Anhydromevalonate 5-phosphate <=> Isopentenyl phosphate. trans-Anhydromevalonate 5-phosphate <=> Isopentenyl phosphate + CO2 (R12895, EC 4.1.1.126). Catalysed by flavin prenyltransferase: RHO11_07800.
  5-Aminopentanoate <=> 5-Oxopentanoate. 5-Aminopentanoate + 2-Oxoglutarate <=> 5-Oxopentanoate + L-Glutamate (R02274, EC 2.6.1.48). Catalysed by 4-aminobutyrate aminotransferase / (S)-3-amino-2-methylpropionate transaminase / 5-aminovalerate transaminase: RHO11_11345.
  L-Lysine <=> D-Lysine (R00460, EC 5.1.1.10). Catalysed by amino-acid racemase: RHO11_03610.
  L-2-Aminoadipate <=> 2-Oxoadipate. L-2-Aminoadipate + 2-Oxoglutarate <=> 2-Oxoadipate + L-Glutamate (R01939, EC 2.6.1.39). Catalysed by 2-aminoadipate transaminase: RHO11_06280.
  (R)-2-Hydroxyglutarate <=> 2-Oxoglutarate (R13036, EC 1.1.-.-). Catalysed by (R)-2-hydroxyglutarate dehydrogenase: RHO11_03725.
  Hydroxypyruvate <=> D-Glycerate. D-Glycerate + NAD+ <=> Hydroxypyruvate + NADH + H+ (R01388, EC 1.1.1.81). Catalysed by glyoxylate/hydroxypyruvate/2-ketogluconate reductase: RHO11_13155, RHO11_13160; glyoxylate/hydroxypyruvate reductase: RHO11_11235.
  D-Glycerate <=> 2-Phospho-D-glycerate. D-Glycerate + ATP <=> 2-Phospho-D-glycerate + ADP (R08572, EC 2.7.1.165). Catalysed by glycerate 2-kinase: RHO11_08050.
  2-Phosphoglycolate <=> Glycolate. 2-Phosphoglycolate + H2O <=> Glycolate + Orthophosphate (R01334, EC 3.1.3.18). Catalysed by phosphoglycolate phosphatase: RHO11_08020.
  Glyoxylate + L-Glutamate <=> 2-Oxoglutarate + Glycine. Glycine + 2-Oxoglutarate <=> Glyoxylate + L-Glutamate (R00372, EC 2.6.1.-). Catalysed by 2-aminoadipate transaminase: RHO11_06280.
  Glyoxylate <=> Glycine. L-Alanine + Glyoxylate <=> Pyruvate + Glycine (R00369, EC 2.6.1.-). Catalysed by 2-aminoadipate transaminase: RHO11_06280.
  Hydroxypyruvate <=> D-Glycerate. D-Glycerate + NADP+ <=> Hydroxypyruvate + NADPH + H+ (R01392, EC 1.1.1.79, 1.1.1.81). Catalysed by glyoxylate/hydroxypyruvate/2-ketogluconate reductase: RHO11_13155, RHO11_13160; glyoxylate/hydroxypyruvate reductase: RHO11_11235.
  Glycine <=> Ammonia. Glycine + Tetrahydrofolate + NAD+ <=> 5,10-Methylenetetrahydrofolate + Ammonia + CO2 + NADH + H+ (R01221, EC 1.4.1.27). Catalysed by dihydrolipoyl dehydrogenase: lpdA.
  Uridine <=> alpha-D-Ribose 1-phosphate. Uridine + Orthophosphate <=> Uracil + alpha-D-Ribose 1-phosphate (R01876, EC 2.4.2.2, 2.4.2.3). Catalysed by uridine phosphorylase: RHO11_10335; purine/pyrimidine-nucleoside phosphorylase: ppnP.
  Adenylyl-[sulfur-carrier protein] <=> Thiocarboxy-[sulfur-carrier protein]. [Enzyme]-S-sulfanylcysteine + Adenylyl-[sulfur-carrier protein] + Reduced acceptor <=> AMP + Thiocarboxy-[sulfur-carrier protein] + [Enzyme]-cysteine + Acceptor (R07461, EC 2.8.1.4). Catalysed by tRNA uracil 4-sulfurtransferase: thiI (RHO11_07515).
  4-Amino-5-hydroxymethyl-2-methylpyrimidine diphosphate + 2-(2-Carboxy-4-methylthiazol-5-yl)ethyl phosphate <=> Thiamin monophosphate. 4-Amino-5-hydroxymethyl-2-methylpyrimidine diphosphate + 2-(2-Carboxy-4-methylthiazol-5-yl)ethyl phosphate <=> Thiamin monophosphate + Diphosphate + CO2 (R10712, EC 2.5.1.3). Catalysed by thiamine-phosphate pyrophosphorylase: thiE.
  1,4-Dihydroxy-2-naphthoate + all-trans-Polyprenyl diphosphate <=> Demethylmenaquinol. all-trans-Polyprenyl diphosphate + 1,4-Dihydroxy-2-naphthoate <=> Demethylmenaquinol + Diphosphate + CO2 (R10757, EC 2.5.1.74). Catalysed by 1,4-dihydroxy-2-naphthoate polyprenyltransferase: RHO11_02490.
  Demethylmenaquinol <=> Menaquinol. Demethylmenaquinol + S-Adenosyl-L-methionine <=> Menaquinol + S-Adenosyl-L-homocysteine (R09736, EC 2.1.1.163). Catalysed by demethylmenaquinone methyltransferase / 2-methoxy-6-polyprenyl-1,4-benzoquinol methylase: ubiE.
  2-Polyprenylphenol <=> 2-Polyprenyl-6-hydroxyphenol. 2-Polyprenylphenol + NADPH + H+ + Oxygen <=> 2-Polyprenyl-6-hydroxyphenol + NADP+ + H2O (R08768, EC 1.14.13.240). Catalysed by 2-polyprenylphenol 6-hydroxylase: RHO11_10975.
  D-Xylulose <=> D-Xylulose 5-phosphate. ATP + D-Xylulose <=> ADP + D-Xylulose 5-phosphate (R01639, EC 2.7.1.17). Catalysed by xylulokinase: xylB (RHO11_03390).
  Coproporphyrin III <=> Fe-coproporphyrin III. Fe-coproporphyrin III + 2 H+ <=> Coproporphyrin III + Fe2+ (R11329, EC 4.99.1.9). Catalysed by protoporphyrin/coproporphyrin ferrochelatase: hemH.
  Nicotinate D-ribonucleotide <=> Deamino-NAD+. ATP + Nicotinate D-ribonucleotide <=> Diphosphate + Deamino-NAD+ (R03005, EC 2.7.7.1, 2.7.7.18). Catalysed by nicotinate-nucleotide adenylyltransferase: nadD (RHO11_06585); HTH-type transcriptional regulator, transcriptional repressor of NAD biosynthesis genes: nadR (RHO11_13040), nadR (RHO11_13620).
  Deamino-NAD+ <=> NAD+. ATP + Deamino-NAD+ + L-Glutamine + H2O <=> AMP + Diphosphate + NAD+ + L-Glutamate (R00257, EC 6.3.5.1). Catalysed by NAD+ synthase (glutamine-hydrolysing): RHO11_13530.
  Oxaloacetate + Propanoyl-CoA <=> 2-Methylcitrate. 2-Methylcitrate + CoA <=> Propanoyl-CoA + Oxaloacetate + H2O (R00931, EC 2.3.3.5). Catalysed by 2-methylcitrate synthase: RHO11_00570.
  (Z)-But-2-ene-1,2,3-tricarboxylate <=> (2S,3R)-3-Hydroxybutane-1,2,3-tricarboxylate. (2S,3R)-3-Hydroxybutane-1,2,3-tricarboxylate <=> (Z)-But-2-ene-1,2,3-tricarboxylate + H2O (R04425, EC 4.2.1.99). Catalysed by aconitate hydratase A / 2-methylisocitrate dehydratase: RHO11_00560.
  L-Leucine <=> 4-Methyl-2-oxopentanoate. L-Leucine + 2-Oxoglutarate <=> 4-Methyl-2-oxopentanoate + L-Glutamate (R01090, EC 2.6.1.42). Catalysed by branched-chain amino acid aminotransferase: RHO11_11900.
  Oxaloacetate <=> L-Aspartate. L-Aspartate + 2-Oxoglutarate <=> Oxaloacetate + L-Glutamate (R00355, EC 2.6.1.1). Catalysed by aspartate aminotransferase: RHO11_09340.
  Pyruvate <=> L-Alanine. L-Alanine + 2-Oxoglutarate <=> Pyruvate + L-Glutamate (R00258, EC 2.6.1.2). Catalysed by alanine-synthesizing transaminase: RHO11_11535.
  N-Acetyl-L-citrulline <=> L-Citrulline. N-Acetyl-L-citrulline + H2O <=> Acetate + L-Citrulline (R09107, EC 3.5.1.16). Catalysed by acetylornithine deacetylase: argE.
  Anthraniloyl-CoA <=> 2-Methylquinolin-4-ol. Anthraniloyl-CoA + 2 Malonyl-CoA <=> 2-Methylquinolin-4-ol + 3 CO2 + 3 CoA (R12049, EC 2.3.1.-). Catalysed by acyl carrier protein: acpP (RHO11_06805), RHO11_10525, RHO11_10530.
  Indoleglycerol phosphate <=> Indole. Indoleglycerol phosphate <=> Indole + D-Glyceraldehyde 3-phosphate (R02340, EC 4.2.1.20). Catalysed by tryptophan synthase alpha chain: trpA; tryptophan synthase beta chain: trpB.
  2-Dehydropantoate <=> (R)-Pantoate. (R)-Pantoate + NADP+ <=> 2-Dehydropantoate + NADPH + H+ (R02472, EC 1.1.1.169). Catalysed by 2-dehydropantoate 2-reductase: RHO11_10215.
  CO2 <=> Formate. CO2 + Hydrogen <=> Formate (R12754, EC 1.17.98.5). Catalysed by formate dehydrogenase (hydrogenase) / hydrogen-dependent carbon dioxide reductase: fdhF (RHO11_06255).
  5,10-Methylenetetrahydrofolate <=> 5-Methyltetrahydrofolate. 5-Methyltetrahydrofolate + NAD+ <=> 5,10-Methylenetetrahydrofolate + NADH + H+ (R07168, EC 1.5.1.54). Catalysed by methylenetetrahydrofolate reductase (NADH): metF (RHO11_09120).
  2-Oxo-3-hydroxy-4-phosphobutanoate <=> O-Phospho-4-hydroxy-L-threonine. O-Phospho-4-hydroxy-L-threonine + 2-Oxoglutarate <=> 2-Oxo-3-hydroxy-4-phosphobutanoate + L-Glutamate (R05085, EC 2.6.1.52). Catalysed by phosphoserine aminotransferase: serC.
  L-Lysine <=> Cadaverine. L-Lysine <=> Cadaverine + CO2 (R00462, EC 4.1.1.18). Catalysed by lysine decarboxylase: RHO11_06555.
  Thiamin monophosphate <=> Thiamine. Thiamin monophosphate + H2O <=> Thiamine + Orthophosphate (R02135, EC 3.1.3.1, 3.1.3.100). Catalysed by alkaline phosphatase: RHO11_07050, phoA; ribosome biogenesis GTPase / thiamine phosphate phosphatase: rsgA (RHO11_07730).
  Thiamine <=> Thiamin diphosphate. ATP + Thiamine <=> AMP + Thiamin diphosphate (R00619, EC 2.7.6.2). Catalysed by thiamine pyrophosphokinase: RHO11_03970.
  (S)-Allantoin <=> Allantoate. (S)-Allantoin + H2O <=> Allantoate (R02425, EC 3.5.2.5). Catalysed by allantoinase: allB (RHO11_01310).
  L-Threonine <=> 2-Oxobutanoate. L-Threonine <=> 2-Oxobutanoate + Ammonia (R00996, EC 4.3.1.19). Catalysed by threonine dehydratase: ilvA (RHO11_11910).
  Ammonia <=> L-Glutamine. ATP + L-Glutamate + Ammonia <=> ADP + Orthophosphate + L-Glutamine (R00253, EC 6.3.1.2). Catalysed by glutamine synthetase: glnA (RHO11_09450).
  L-Aspartate 4-semialdehyde <=> L-2,4-Diaminobutanoate. L-Glutamate + L-Aspartate 4-semialdehyde <=> 2-Oxoglutarate + L-2,4-Diaminobutanoate (R06977, EC 2.6.1.76). Catalysed by diaminobutyrate-2-oxoglutarate transaminase: RHO11_05165.
  O-Phospho-L-homoserine <=> L-Threonine. O-Phospho-L-homoserine + H2O <=> L-Threonine + Orthophosphate (R01466, EC 4.2.3.1). Catalysed by threonine synthase: thrC (RHO11_11125).
  1-Dephospho-KDO2-lipid A <=> 1-PEtN-KDO2-lipid A. Phosphatidylethanolamine + 1-Dephospho-KDO2-lipid A <=> Diacylglycerol + 1-PEtN-KDO2-lipid A (R12202, EC 2.7.8.43). Catalysed by lipid A ethanolaminephosphotransferase: eptA (RHO11_08780).
  L-Serine <=> Pyruvate. L-Serine <=> Pyruvate + Ammonia (R00220, EC 4.3.1.17, 4.3.1.19). Catalysed by L-serine dehydratase: RHO11_09300; threonine dehydratase: ilvA.
  S-Adenosyl-L-methionine <=> S-Adenosyl-L-homocysteine. S-Adenosyl-L-methionine + DNA cytosine <=> S-Adenosyl-L-homocysteine + 5-Methylcytosine in DNA (R04858, EC 2.1.1.37). Catalysed by DNA (cytosine-5)-methyltransferase 1: RHO11_01055, RHO11_01630, RHO11_13510.
  1D-myo-Inositol 3-phosphate <=> myo-Inositol. 1D-myo-Inositol 3-phosphate + H2O <=> myo-Inositol + Orthophosphate (R01187, EC 3.1.3.25). Catalysed by myo-inositol-1(or 4)-monophosphatase: suhB (RHO11_13010).
  D-arabino-Hex-3-ulose 6-phosphate <=> D-Fructose 6-phosphate (R05339, EC 5.3.1.27). Catalysed by 6-phospho-3-hexuloisomerase: hxlB (RHO11_03435), hxlB (RHO11_09160), hxlB (RHO11_10585).
  6-Phospho-D-gluconate <=> 2-Dehydro-3-deoxy-6-phospho-D-gluconate. 6-Phospho-D-gluconate <=> 2-Dehydro-3-deoxy-6-phospho-D-gluconate + H2O (R02036, EC 4.2.1.12). Catalysed by phosphogluconate dehydratase: edd (RHO11_08865), edd (RHO11_09990).
  Dihydrolipoylprotein <=> Lipoylprotein. Dihydrolipoylprotein + NAD+ <=> Lipoylprotein + NADH + H+ (R03815, EC 1.8.1.4). Catalysed by dihydrolipoyl dehydrogenase: lpdA.
  sn-Glycerol 3-phosphate <=> 1-Acyl-sn-glycerol 3-phosphate. sn-Glycerol 3-phosphate + Acyl-CoA <=> 1-Acyl-sn-glycerol 3-phosphate + CoA (R00851, EC 2.3.1.15). Catalysed by glycerol-3-phosphate O-acyltransferase: plsB (RHO11_10860).
  1-Acyl-sn-glycerol 3-phosphate <=> Phosphatidate. Phosphatidate + CoA <=> 1-Acyl-sn-glycerol 3-phosphate + Acyl-CoA (R02241, EC 2.3.1.51). Catalysed by 1-acyl-sn-glycerol-3-phosphate acyltransferase: RHO11_13795.
  (S)-1-Pyrroline-5-carboxylate <=> L-Proline. L-Proline + NAD+ <=> (S)-1-Pyrroline-5-carboxylate + NADH + H+ (R01248, EC 1.5.1.2). Catalysed by pyrroline-5-carboxylate reductase: proC.
  1,6-Anhydro-N-acetyl-beta-muramate <=> N-Acetylmuramic acid 6-phosphate. ATP + 1,6-Anhydro-N-acetyl-beta-muramate + H2O <=> ADP + N-Acetylmuramic acid 6-phosphate (R12755, EC 2.7.1.170). Catalysed by anhydro-N-acetylmuramic acid kinase: RHO11_08955.
  dTDP-4-oxo-6-deoxy-D-glucose <=> dTDP-4-amino-4,6-dideoxy-D-galactose. dTDP-4-amino-4,6-dideoxy-D-galactose + 2-Oxoglutarate <=> dTDP-4-oxo-6-deoxy-D-glucose + L-Glutamate (R04438, EC 2.6.1.59). Catalysed by dTDP-4-amino-4,6-dideoxygalactose transaminase: rffA (RHO11_03065).
  4-Aminobutanoate <=> Succinate semialdehyde. 4-Aminobutanoate + 2-Oxoglutarate <=> Succinate semialdehyde + L-Glutamate (R01648, EC 2.6.1.19). Catalysed by 4-aminobutyrate aminotransferase / (S)-3-amino-2-methylpropionate transaminase / 5-aminovalerate transaminase: RHO11_11345.
  Prephenate <=> L-Arogenate. Oxaloacetate + L-Arogenate <=> L-Aspartate + Prephenate (R01731, EC 2.6.1.57). Catalysed by aromatic-amino-acid transaminase: RHO11_12985.
  Pectin <=> Pectate. Pectin + n H2O <=> n Methanol + Pectate (R02362, EC 3.1.1.11). Catalysed by pectinesterase: RHO11_10795.
  L-Ornithine <=> D-Ornithine (R00672, EC 5.1.1.10). Catalysed by amino-acid racemase: RHO11_03610.
  L-Arogenate <=> L-Phenylalanine. L-Arogenate <=> L-Phenylalanine + H2O + CO2 (R00691, EC 4.2.1.51, 4.2.1.91). Catalysed by cyclohexadienyl dehydratase: RHO11_01230; chorismate mutase / prephenate dehydratase: pheA.
  N-Acetyl-D-glucosamine <=> N-Acetyl-D-glucosamine 6-phosphate. ATP + N-Acetyl-D-glucosamine <=> ADP + N-Acetyl-D-glucosamine 6-phosphate (R01201, EC 2.7.1.59). Catalysed by N-acetylglucosamine kinase: nagK (RHO11_04320).
  D-Glucose 1-phosphate <=> D-Glucose 6-phosphate (R08639, EC 5.4.2.2). Catalysed by phosphoglucomutase: pgm.
  Ubiquinone + NADH + H+ => Ubiquinol + NAD+. Ubiquinone + NADH + H+ + 4 H+ <=> Ubiquinol + NAD+ + 4 H+ (R11945, EC 7.1.1.2). Catalysed by NADH-quinone oxidoreductase subunit J: RHO11_09930; NADH-quinone oxidoreductase subunit K: nuoK (RHO11_09925); NADH-quinone oxidoreductase subunit L: RHO11_09920; NADH-quinone oxidoreductase subunit M: RHO11_09915; NADH-quinone oxidoreductase subunit N: RHO11_09910.
  D-Ribose 5-phosphate <=> 5-Phospho-alpha-D-ribose 1-diphosphate. ATP + D-Ribose 5-phosphate <=> AMP + 5-Phospho-alpha-D-ribose 1-diphosphate (R01049, EC 2.7.6.1). Catalysed by ribose-phosphate pyrophosphokinase: RHO11_13785.
  D-Ribose 5-phosphate + D-Glyceraldehyde 3-phosphate + L-Glutamine <=> Pyridoxal phosphate. D-Ribose 5-phosphate + D-Glyceraldehyde 3-phosphate + L-Glutamine <=> Pyridoxal phosphate + L-Glutamate + 3 H2O + Orthophosphate (R10089, EC 4.3.3.6). Catalysed by pyridoxal 5'-phosphate synthase pdxS subunit: pdxS (RHO11_06295); pyridoxal 5'-phosphate synthase pdxT subunit: pdxT (RHO11_06300).
  2-Oxoadipate <=> Glutaryl-CoA. 2-Oxoadipate + CoA + NAD+ <=> Glutaryl-CoA + CO2 + NADH + H+ (R01933, EC 1.2.1.-). Catalysed by dihydrolipoyl dehydrogenase: lpdA.
  Malonyl-[acyl-carrier protein] + Hexadecanoyl-[acp] <=> 3-Oxostearoyl-[acp]. Hexadecanoyl-[acp] + Malonyl-[acyl-carrier protein] <=> 3-Oxostearoyl-[acp] + Acyl-carrier protein + CO2 (R07762, EC 2.3.1.179, 2.3.1.41). Catalysed by 3-oxoacyl-[acyl-carrier-protein] synthase I: fabB, RHO11_10480; 3-oxoacyl-[acyl-carrier-protein] synthase II: fabF, RHO11_10465.
  3-Oxostearoyl-[acp] <=> (3R)-3-Hydroxyoctadecanoyl-[acyl-carrier protein]. 3-Oxostearoyl-[acp] + NADPH + H+ <=> (3R)-3-Hydroxyoctadecanoyl-[acyl-carrier protein] + NADP+ (R07763, EC 1.1.1.100). Catalysed by 3-oxoacyl-[acyl-carrier protein] reductase: fabG, RHO11_10470.
  (3R)-3-Hydroxyoctadecanoyl-[acyl-carrier protein] <=> (2E)-Octadecenoyl-[acp]. (3R)-3-Hydroxyoctadecanoyl-[acyl-carrier protein] <=> (2E)-Octadecenoyl-[acp] + H2O (R07764, EC 2.3.1.-, 4.2.1.-). Catalysed by 3-hydroxyacyl-[acyl-carrier-protein] dehydratase: fabZ.
  Octanoic acid <=> [Lipoyl-carrier protein E2]-N6-octanoyl-L-lysine. ATP + Octanoic acid + Lipoyl-carrier protein E2 <=> [Lipoyl-carrier protein E2]-N6-octanoyl-L-lysine + AMP + Diphosphate (R12429, EC 6.3.1.20). Catalysed by lipoate---protein ligase: RHO11_02360.
  Retinol <=> Retinal. Retinol + NAD+ <=> Retinal + NADH + H+ (R02124, EC 1.1.1.1). Catalysed by alcohol dehydrogenase, propanol-preferring: adhP (RHO11_07005).
  Acyl-carrier protein <=> Pantetheine 4'-phosphate. Acyl-carrier protein + H2O <=> Pantetheine 4'-phosphate + Apo-[acyl-carrier protein] (R01623, EC 3.1.4.14). Catalysed by acyl carrier protein phosphodiesterase: RHO11_00850.
  Pantetheine 4'-phosphate <=> Dephospho-CoA. Dephospho-CoA + H2O <=> Pantetheine 4'-phosphate + AMP (R03036, EC 3.6.1.9). Catalysed by nucleoside triphosphate diphosphatase: mazG (RHO11_05070).
  (R)-3-((R)-3-Hydroxybutanoyloxy)butanoate <=> (R)-3-Hydroxybutanoate. (R)-3-((R)-3-Hydroxybutanoyloxy)butanoate + H2O <=> 2 (R)-3-Hydroxybutanoate (R00048, EC 3.1.1.22). Catalysed by hydroxybutyrate-dimer hydrolase: RHO11_03630.
  Crotonoyl-CoA <=> Butanoyl-CoA. Butanoyl-CoA + NAD+ <=> Crotonoyl-CoA + NADH + H+ (R01171, EC 1.3.1.44). Catalysed by enoyl-[acyl-carrier protein] reductase / trans-2-enoyl-CoA reductase (NAD+): RHO11_02345.
  3-Oxopropanoate <=> beta-Alanine. beta-Alanine + 2-Oxoglutarate <=> 3-Oxopropanoate + L-Glutamate (R00908, EC 2.6.1.19). Catalysed by 4-aminobutyrate aminotransferase / (S)-3-amino-2-methylpropionate transaminase / 5-aminovalerate transaminase: RHO11_11345.
  Propanoyl-CoA <=> Propanoyl phosphate. Propanoyl-CoA + Orthophosphate <=> Propanoyl phosphate + CoA (R00921, EC 2.3.1.8). Catalysed by phosphate acetyltransferase: pta.
  Fumarate <=> L-Aspartate. L-Aspartate <=> Fumarate + Ammonia (R00490, EC 4.3.1.1). Catalysed by aspartate ammonia-lyase: aspA (RHO11_00070).
  L-Glutamate <=> L-Glutamine. L-Glutamine + H2O <=> L-Glutamate + Ammonia (R00256, EC 6.3.5.5). Catalysed by carbamoyl-phosphate synthase large subunit: RHO11_03045, carB; carbamoyl-phosphate synthase small subunit: carA.
  L-Glutamate <=> D-Glutamate (R00260, EC 5.1.1.3). Catalysed by glutamate racemase: murI (RHO11_12405).
  2-Oxoglutarate <=> L-Glutamate. 2 L-Glutamate + NADP+ <=> L-Glutamine + 2-Oxoglutarate + NADPH + H+ (R00114, EC 1.4.1.13). Catalysed by glutamate synthase (NADPH) large chain: gltB; glutamate synthase (NADPH) small chain: RHO11_11365.
  Glyoxylate <=> Glycolate. Glycolate + NADP+ <=> Glyoxylate + NADPH + H+ (R00465, EC 1.1.1.79). Catalysed by glyoxylate/hydroxypyruvate/2-ketogluconate reductase: RHO11_13155, RHO11_13160; glyoxylate/hydroxypyruvate reductase: RHO11_11235.
  (4R)-4-Hydroxy-2-oxoglutarate <=> L-erythro-4-Hydroxyglutamate. L-erythro-4-Hydroxyglutamate + 2-Oxoglutarate <=> (4R)-4-Hydroxy-2-oxoglutarate + L-Glutamate (R05052, EC 2.6.1.1). Catalysed by aspartate aminotransferase: RHO11_09340.
  Pyridoxine <=> Pyridoxine phosphate. ATP + Pyridoxine <=> ADP + Pyridoxine phosphate (R01909, EC 2.7.1.35). Catalysed by pyridoxine kinase: pdxY (RHO11_08730), pdxY (RHO11_10225).
  Pyridoxine <=> Pyridoxine phosphate. Pyridoxine + Orthophosphate <=> Pyridoxine phosphate + H2O (R01911, EC 3.1.3.74). Catalysed by sugar-phosphatase / pyridoxal phosphatase: RHO11_12035.
  Glycine <=> L-Threonine. L-Threonine <=> Glycine + Acetaldehyde (R00751, EC 4.1.2.48). Catalysed by threonine aldolase: RHO11_03650.
  Ammonia <=> Hydroxylamine. Ammonia + NAD+ + H2O <=> Hydroxylamine + NADH + H+ (R00143, EC 1.7.99.1). Catalysed by hydroxylamine reductase: hcp (RHO11_04650).
  Ammonia <=> Carbamoyl phosphate. ATP + Ammonia + HCO3- <=> ADP + Carbamoyl phosphate + H2O (R00150, EC 2.7.2.2). Catalysed by carbamate kinase: RHO11_01335.
  Carbamoyl phosphate + Oxamate <=> Oxalureate. Carbamoyl phosphate + Oxamate <=> Orthophosphate + Oxalureate (R02937, EC 2.1.3.5). Catalysed by oxamate carbamoyltransferase subunit AllF: fdrA (RHO11_01330); oxamate carbamoyltransferase subunit AllG: RHO11_01325; oxamate carbamoyltransferase subunit AllH: RHO11_01320.
  alpha-D-Ribose 1,2-cyclic phosphate 5-phosphate <=> D-Ribose 1,5-bisphosphate. alpha-D-Ribose 1,2-cyclic phosphate 5-phosphate + H2O <=> D-Ribose 1,5-bisphosphate (R10205, EC 3.1.4.55). Catalysed by phosphoribosyl 1,2-cyclic phosphate phosphodiesterase: RHO11_05120.
  Acetyl phosphate <=> Acetate. Acetyl phosphate + H2O <=> Acetate + Orthophosphate (R00317, EC 3.6.1.7). Catalysed by acylphosphatase: yccX (RHO11_10940).
  Pyruvate <=> Acetyl-CoA. Acetyl-CoA + Formate <=> CoA + Pyruvate (R00212, EC 2.3.1.54). Catalysed by formate C-acetyltransferase: pflB (RHO11_07315).
  Pyruvate <=> (S)-Lactate. (S)-Lactate + NAD+ <=> Pyruvate + NADH + H+ (R00703, EC 1.1.1.27). Catalysed by L-lactate dehydrogenase: RHO11_00420.
  Pyruvate <=> (R)-Lactate. (R)-Lactate + NAD+ <=> Pyruvate + NADH + H+ (R00704, EC 1.1.1.28). Catalysed by D-lactate dehydrogenase: RHO11_12785.
  Pyruvate <=> L-Cysteine. L-Cysteine + H2O <=> Hydrogen sulfide + Pyruvate + Ammonia (R00782, EC 4.4.1.13). Catalysed by cysteine-S-conjugate beta-lyase: metC; cysteine-S-conjugate beta-lyase: RHO11_09615.
  L-Cystine <=> Thiocysteine. L-Cystine + H2O <=> Pyruvate + Ammonia + Thiocysteine (R02408, EC 4.4.1.13). Catalysed by cysteine-S-conjugate beta-lyase: metC; cysteine-S-conjugate beta-lyase: RHO11_09615.
  L-Cysteate <=> 3-Sulfopyruvate. L-Cysteate + 2-Oxoglutarate <=> 3-Sulfopyruvate + L-Glutamate (R02433, EC 2.6.1.1). Catalysed by aspartate aminotransferase: RHO11_09340.
  D-Alanine <=> D-Alanyl-D-alanine. ATP + 2 D-Alanine <=> ADP + Orthophosphate + D-Alanyl-D-alanine (R01150, EC 6.3.2.4). Catalysed by D-alanine-D-alanine ligase: RHO11_05855.
  L-Cysteine <=> D-Cysteine (R00903, EC 5.1.1.10). Catalysed by amino-acid racemase: RHO11_03610.
  Pyruvate <=> Acetate. Pyruvate + Ubiquinone + H2O <=> Acetate + Ubiquinol + CO2 (R03145, EC 1.2.5.1). Catalysed by pyruvate dehydrogenase (quinone): RHO11_12485.
  3-Sulfinylpyruvate <=> 3-Sulfino-L-alanine. 3-Sulfino-L-alanine + 2-Oxoglutarate <=> 3-Sulfinylpyruvate + L-Glutamate (R02619, EC 2.6.1.1). Catalysed by aspartate aminotransferase: RHO11_09340.
  L-Cysteine + [Enzyme]-cysteine <=> [Enzyme]-S-sulfanylcysteine. [Enzyme]-cysteine + L-Cysteine <=> [Enzyme]-S-sulfanylcysteine + L-Alanine (R07460, EC 2.8.1.7). Catalysed by cysteine desulfurase: RHO11_11835.
  Pyruvate <=> (R)-Lactate. (R)-Lactate + 2 NAD+ + 2 Reduced ferredoxin <=> Pyruvate + 2 NADH + 2 Oxidized ferredoxin (R13049, EC 1.1.1.436). Catalysed by lactate dehydrogenase (NAD+,ferredoxin) subunit LctD: RHO11_07975.

The pathway described above: Metabolic pathways - Orbus mooreae
KEGG pathway omo01100
